glucosinolate biosynthesis from tetrahomomethionine in an organism or community that the file does not name
Subsystem of Mada85 (Talon-Jost/SynCom), a genome-scale metabolic model of an organism or community that the file does not name. It holds 7 reactions and 4 genes.

1. L-Cysteine hydrogen-sulfide-lyase (deaminating; pyruvate-forming) (rxn00566_c0), EC 4.4.1.1, 4.2.1.15
   H2O + L-Cysteine -> H+ + Pyruvate + NH3 + H2S  (cytosol)
   Genes: gnl_DSMZ_unitig_0_quiver_consensus_1164917_1166221 or gnl_DSMZ_unitig_0_quiver_consensus_1931995_1930985 or gnl_DSMZ_unitig_0_quiver_consensus_2573318_2572194 or gnl_DSMZ_unitig_0_quiver_consensus_966678_965632
   KEGG R00782; MetaNetX MNXR96994

2. L-Cystine L-Cysteine-lyase (deaminating) (rxn01735_c0), EC 4.4.1.1, 4.2.1.15
   H2O + L-Cystine <-> Pyruvate + NH3 + Thiocysteine  (cytosol)
   Genes: gnl_DSMZ_unitig_0_quiver_consensus_1164917_1166221 or gnl_DSMZ_unitig_0_quiver_consensus_1931995_1930985 or gnl_DSMZ_unitig_0_quiver_consensus_2573318_2572194 or gnl_DSMZ_unitig_0_quiver_consensus_966678_965632
   KEGG R02408; MetaNetX MNXR96943

3. Cystathionine L-homocysteine-lyase (deaminating) (rxn00950_c0), EC 4.4.1.13, 4.4.1.6, 4.4.1.8
   H2O + Cystathionine -> Pyruvate + NH3 + Homocysteine  (cytosol)
   Genes: gnl_DSMZ_unitig_0_quiver_consensus_1164917_1166221 or gnl_DSMZ_unitig_0_quiver_consensus_1931995_1930985 or gnl_DSMZ_unitig_0_quiver_consensus_2573318_2572194 or gnl_DSMZ_unitig_0_quiver_consensus_966678_965632

4. Selenocystathionine L-homocysteine-lyase (deaminating) (rxn03379_c0), EC 4.4.1.13, 4.4.1.6, 4.4.1.8
   H2O + Selenocystathionine -> Pyruvate + NH3 + Selenohomocysteine  (cytosol)
   Genes: gnl_DSMZ_unitig_0_quiver_consensus_1164917_1166221 or gnl_DSMZ_unitig_0_quiver_consensus_1931995_1930985 or gnl_DSMZ_unitig_0_quiver_consensus_2573318_2572194 or gnl_DSMZ_unitig_0_quiver_consensus_966678_965632
   KEGG R04941; MetaNetX MNXR104316

5. S-Alkyl-L-cysteine alkylthiol-lyase (deaminating) (rxn06282_c0), EC 4.4.1.13, 4.4.1.6, 4.4.1.8
   H2O + H+ + S-Alkyl-L-cysteine -> Pyruvate + NH3 + Alkyl thiol  (cytosol)
   Genes: gnl_DSMZ_unitig_0_quiver_consensus_1164917_1166221 or gnl_DSMZ_unitig_0_quiver_consensus_1931995_1930985 or gnl_DSMZ_unitig_0_quiver_consensus_2573318_2572194 or gnl_DSMZ_unitig_0_quiver_consensus_966678_965632
   KEGG R02953; MetaNetX MNXR107849

6. RS-CH2-CH(NH3+)COO- thiol-lyase (deaminating) (rxn06404_c0), EC 4.4.1.13, 4.4.1.6, 4.4.1.8
   H2O + H+ + S-Aryl-L-cysteine -> Pyruvate + NH3 + RSH  (cytosol)
   Genes: gnl_DSMZ_unitig_0_quiver_consensus_1164917_1166221 or gnl_DSMZ_unitig_0_quiver_consensus_1931995_1930985 or gnl_DSMZ_unitig_0_quiver_consensus_2573318_2572194 or gnl_DSMZ_unitig_0_quiver_consensus_966678_965632
   KEGG R03528; MetaNetX MNXR108231

7. L-cystathionine L-homocysteine-lyase (deaminating; pyruvate-forming) (rxn15166_c0), EC 4.4.1.13, 4.4.1.6, 4.4.1.8
   H2O + (2R)-2-azaniumyl-4-{[(2R)-2-azaniumyl-2-carboxylatoethyl]sulfanyl}butanoate -> Pyruvate + NH3 + Homocysteine  (cytosol)
   Genes: gnl_DSMZ_unitig_0_quiver_consensus_1164917_1166221 or gnl_DSMZ_unitig_0_quiver_consensus_1931995_1930985 or gnl_DSMZ_unitig_0_quiver_consensus_2573318_2572194 or gnl_DSMZ_unitig_0_quiver_consensus_966678_965632

Genes: gnl_DSMZ_unitig_0_quiver_consensus_1164917_1166221, gnl_DSMZ_unitig_0_quiver_consensus_1931995_1930985, gnl_DSMZ_unitig_0_quiver_consensus_2573318_2572194, gnl_DSMZ_unitig_0_quiver_consensus_966678_965632